A KEGG organism pathway
Organism: Psychrobacter sp. KFRI-CH2-11 (Prokaryotes > Bacteria > other Gammaproteobacteria > Psychrobacter)
Genes are placed on KEGG's reference pathway by orthology. The organism may not use every step.

Reaction sequence 1:
1) L-Glutamate => gamma-L-Glutamyl-L-cysteine. ATP + L-Glutamate + L-Cysteine <=> ADP + Orthophosphate + gamma-L-Glutamyl-L-cysteine (R00894, EC 6.3.2.2). Catalysed by glutamate---cysteine ligase: gshA (AADH33_12740).
2) gamma-L-Glutamyl-L-cysteine => Glutathione. ATP + gamma-L-Glutamyl-L-cysteine + Glycine <=> ADP + Orthophosphate + Glutathione (R00497, EC 6.3.2.3). Catalysed by glutathione synthase: gshB (AADH33_02395).

Further reactions:
  NADPH + Glutathione disulfide => NADP+ + Glutathione. 2 Glutathione + NADP+ <=> Glutathione disulfide + NADPH + H+ (R00115, EC 1.8.1.7). Catalysed by glutathione reductase (NADPH): gorA (AADH33_02725).
  Glutathione => Cys-Gly + L-Glutamate. Glutathione + H2O <=> Cys-Gly + L-Glutamate (R00494, EC 3.4.19.13). Catalysed by gamma-glutamyltranspeptidase / glutathione hydrolase: ggt (AADH33_06275).
  Cys-Gly => Glycine + L-Cysteine. Cys-Gly + H2O <=> L-Cysteine + Glycine (R00899, EC 3.4.11.1, 3.4.11.2). Catalysed by leucyl aminopeptidase: AADH33_12690; aminopeptidase N: pepN (AADH33_07670).
  Glutathione + L-Amino acid => (5-L-Glutamyl)-L-amino acid + Cys-Gly. Glutathione + L-Amino acid <=> Cys-Gly + (5-L-Glutamyl)-L-amino acid (R01262, EC 2.3.2.2). Catalysed by gamma-glutamyltranspeptidase / glutathione hydrolase: ggt.
  RX + Glutathione => R-S-Glutathione. RX + Glutathione <=> Halide + R-S-Glutathione (R03522, EC 2.5.1.18). Catalysed by glutathione S-transferase: AADH33_03735, AADH33_07785, AADH33_09200.
  R-S-Glutathione => R-S-Cysteinylglycine + L-Glutamate. R-S-Glutathione + H2O <=> R-S-Cysteinylglycine + L-Glutamate (R03916, EC 2.3.2.2). Catalysed by gamma-glutamyltranspeptidase / glutathione hydrolase: ggt.
  R-S-Cysteinylglycine => S-Substituted L-cysteine + Glycine. R-S-Cysteinylglycine + H2O <=> S-Substituted L-cysteine + Glycine (R04951, EC 3.4.11.1, 3.4.11.2). Catalysed by leucyl aminopeptidase: AADH33_12690; aminopeptidase N: pepN.
  NADP+ => NADPH. Isocitrate + NADP+ <=> 2-Oxoglutarate + CO2 + NADPH + H+ (R00267, EC 1.1.1.42). Catalysed by isocitrate dehydrogenase: AADH33_11215, icd (AADH33_11220).
  L-Ornithine => Putrescine. L-Ornithine <=> Putrescine + CO2 (R00670, EC 4.1.1.17). Catalysed by ornithine decarboxylase: AADH33_12770.

The pathway described above: Glutathione metabolism - Psychrobacter sp. KFRI-CH2-11
KEGG pathway psyk00480
Class: Metabolism > Metabolism of other amino acids

Modules complete in this genome:
  Glutathione biosynthesis, glutamate => glutathione (M00118)
